The Consensus Genome-Scale Metabolic Model of Yeast (hongzhonglu/digital_cell_course): Glycerolipid metabolism (part 1 of 3)
Organism: Saccharomyces cerevisiae S288C
294 reactions and 22 genes.

reaction | equation | compartment | EC | gene rule | PMID
r_0164: alcohol dehydrogenase (glycerol, NADP) | D-glyceraldehyde + H+ + NADPH → glycerol + NADP(+) | cytoplasm | 1.1.1.-, 1.1.1.21 | YPR1 [YDR368W] or GRE3 [YHR104W] | 12210903
r_0488: glycerol kinase | ATP + glycerol → ADP + glycerol 3-phosphate + H+ | cytoplasm | 2.7.1.30 | GUT1 [YHL032C] | -
r_0489: glycerol-3-phosphatase | glycerol 3-phosphate + H2O → glycerol + phosphate | cytoplasm | 3.1.3.21 | GPP2 [YER062C] or GPP1 [YIL053W] | -
r_2308: glycerol-3-phosphate acyltransferase (16:0), ER membrane | 2 H+ + palmitoyl-CoA + glycerol 3-phosphate → coenzyme A + 1-acyl-sn-glycerol 3-phosphate (16:0) | endoplasmic reticulum membrane | 2.3.1.15, 2.3.1.42 | SCT1 [YBL011W] or GPT2 [YKR067W] | 22345606
r_2332: 1-acyl-sn-glycerol-3-phosphate acyltransferase (1-16:0, 2-16:1), ER membrane | palmitoleoyl-CoA(4-) + 1-acyl-sn-glycerol 3-phosphate (16:0) → coenzyme A + phosphatidate (1-16:0, 2-16:1) | endoplasmic reticulum membrane | 2.3.1.23, 2.3.1.51 | ALE1 [YOR175C] | 22345606
r_2344: PA phosphatase (1-16:0, 2-16:1), ER membrane | H2O + phosphatidate (1-16:0, 2-16:1) → 2 H+ + phosphate + diglyceride (1-16:0, 2-16:1) | endoplasmic reticulum membrane | 3.1.3.4 | PAH1 [YMR165C] | 22345606
r_2368: diacylglycerol acyltransferase (1-16:0, 2-16:1, 3-16:0), ER membrane | palmitoyl-CoA + diglyceride (1-16:0, 2-16:1) → coenzyme A + triglyceride (1-16:0, 2-16:1, 3-16:0) | endoplasmic reticulum membrane | 2.3.1.20, 2.3.1.22, 2.3.1.26 | ARE1 [YCR048W] or ARE2 [YNR019W] or DGA1 [YOR245C] | 22345606
r_2376: diacylglycerol acyltransferase (1-16:0, 2-16:1, 3-16:1), ER membrane | palmitoleoyl-CoA(4-) + diglyceride (1-16:0, 2-16:1) → coenzyme A + triglyceride (1-16:0, 2-16:1, 3-16:1) | endoplasmic reticulum membrane | 2.3.1.20, 2.3.1.22, 2.3.1.26 | ARE1 [YCR048W] or ARE2 [YNR019W] or DGA1 [YOR245C] | 22345606
r_2884: PE (1-16:0, 2-16:1) diacylglycerol (1-16:0, 2-16:1) acyltransferase, ER membrane | diglyceride (1-16:0, 2-16:1) + phosphatidylethanolamine (1-16:0, 2-16:1) ⇌ triglyceride (1-16:0, 2-16:1, 3-16:1) + 1-acylglycerophosphoethanolamine (16:0) | endoplasmic reticulum membrane | 2.3.1.158 | LRO1 [YNR008W] | 22345606
r_2885: PE (1-16:1, 2-16:1) diacylglycerol (1-16:0, 2-16:1) acyltransferase, ER membrane | diglyceride (1-16:0, 2-16:1) + phosphatidylethanolamine (1-16:1, 2-16:1) ⇌ triglyceride (1-16:0, 2-16:1, 3-16:1) + 1-acylglycerophosphoethanolamine (16:1) | endoplasmic reticulum membrane | 2.3.1.158 | LRO1 [YNR008W] | 22345606
r_2886: PE (1-18:0, 2-16:1) diacylglycerol (1-16:0, 2-16:1) acyltransferase, ER membrane | diglyceride (1-16:0, 2-16:1) + phosphatidylethanolamine (1-18:0, 2-16:1) ⇌ triglyceride (1-16:0, 2-16:1, 3-16:1) + 1-acylglycerophosphoethanolamine (18:0) | endoplasmic reticulum membrane | 2.3.1.158 | LRO1 [YNR008W] | 22345606
r_2887: PE (1-18:1, 2-16:1) diacylglycerol (1-16:0, 2-16:1) acyltransferase, ER membrane | diglyceride (1-16:0, 2-16:1) + phosphatidylethanolamine (1-18:1, 2-16:1) ⇌ triglyceride (1-16:0, 2-16:1, 3-16:1) + 1-acylglycerophosphoethanolamine (18:1) | endoplasmic reticulum membrane | 2.3.1.158 | LRO1 [YNR008W] | 22345606
r_2948: PC (1-16:0, 2-16:1) diacylglycerol (1-16:0, 2-16:1) acyltransferase, ER membrane | diglyceride (1-16:0, 2-16:1) + phosphatidylcholine (1-16:0, 2-16:1) ⇌ triglyceride (1-16:0, 2-16:1, 3-16:1) + 1-acylglycerophosphocholine (16:0) | endoplasmic reticulum membrane | 2.3.1.158 | LRO1 [YNR008W] | 22345606
r_2949: PC (1-16:1, 2-16:1) diacylglycerol (1-16:0, 2-16:1) acyltransferase, ER membrane | diglyceride (1-16:0, 2-16:1) + phosphatidylcholine (1-16:1, 2-16:1) ⇌ triglyceride (1-16:0, 2-16:1, 3-16:1) + 1-acylglycerophosphocholine (16:1) | endoplasmic reticulum membrane | 2.3.1.158 | LRO1 [YNR008W] | 22345606
r_2950: PC (1-18:0, 2-16:1) diacylglycerol (1-16:0, 2-16:1) acyltransferase, ER membrane | diglyceride (1-16:0, 2-16:1) + phosphatidylcholine (1-18:0, 2-16:1) ⇌ triglyceride (1-16:0, 2-16:1, 3-16:1) + 1-acylglycerophosphocholine (18:0) | endoplasmic reticulum membrane | 2.3.1.158 | LRO1 [YNR008W] | 22345606
r_2951: PC (1-18:1, 2-16:1) diacylglycerol (1-16:0, 2-16:1) acyltransferase, ER membrane | diglyceride (1-16:0, 2-16:1) + phosphatidylcholine (1-18:1, 2-16:1) ⇌ triglyceride (1-16:0, 2-16:1, 3-16:1) + 1-acylglycerophosphocholine (18:1) | endoplasmic reticulum membrane | 2.3.1.158 | LRO1 [YNR008W] | 22345606
r_2955: PC (1-18:1, 2-18:1) diacylglycerol (1-16:0, 2-16:1) acyltransferase, ER membrane | diglyceride (1-16:0, 2-16:1) + phosphatidylcholine (1-18:1, 2-18:1) ⇌ triglyceride (1-16:0, 2-16:1, 3-18:1) + 1-acylglycerophosphocholine (18:1) | endoplasmic reticulum membrane | 2.3.1.158 | LRO1 [YNR008W] | 22345606
r_2888: PE (1-16:0, 2-18:1) diacylglycerol (1-16:0, 2-16:1) acyltransferase, ER membrane | diglyceride (1-16:0, 2-16:1) + phosphatidylethanolamine (1-16:0, 2-18:1) ⇌ triglyceride (1-16:0, 2-16:1, 3-18:1) + 1-acylglycerophosphoethanolamine (16:0) | endoplasmic reticulum membrane | 2.3.1.158 | LRO1 [YNR008W] | 22345606
r_2889: PE (1-16:1, 2-18:1) diacylglycerol (1-16:0, 2-16:1) acyltransferase, ER membrane | diglyceride (1-16:0, 2-16:1) + phosphatidylethanolamine (1-16:1, 2-18:1) ⇌ triglyceride (1-16:0, 2-16:1, 3-18:1) + 1-acylglycerophosphoethanolamine (16:1) | endoplasmic reticulum membrane | 2.3.1.158 | LRO1 [YNR008W] | 22345606
r_2890: PE (1-18:0, 2-18:1) diacylglycerol (1-16:0, 2-16:1) acyltransferase, ER membrane | diglyceride (1-16:0, 2-16:1) + phosphatidylethanolamine (1-18:0, 2-18:1) ⇌ triglyceride (1-16:0, 2-16:1, 3-18:1) + 1-acylglycerophosphoethanolamine (18:0) | endoplasmic reticulum membrane | 2.3.1.158 | LRO1 [YNR008W] | 22345606
r_2891: PE (1-18:1, 2-18:1) diacylglycerol (1-16:0, 2-16:1) acyltransferase, ER membrane | diglyceride (1-16:0, 2-16:1) + phosphatidylethanolamine (1-18:1, 2-18:1) ⇌ triglyceride (1-16:0, 2-16:1, 3-18:1) + 1-acylglycerophosphoethanolamine (18:1) | endoplasmic reticulum membrane | 2.3.1.158 | LRO1 [YNR008W] | 22345606
r_2952: PC (1-16:0, 2-18:1) diacylglycerol (1-16:0, 2-16:1) acyltransferase, ER membrane | diglyceride (1-16:0, 2-16:1) + phosphatidylcholine (1-16:0, 2-18:1) ⇌ triglyceride (1-16:0, 2-16:1, 3-18:1) + 1-acylglycerophosphocholine (16:0) | endoplasmic reticulum membrane | 2.3.1.158 | LRO1 [YNR008W] | 22345606
r_2953: PC (1-16:1, 2-18:1) diacylglycerol (1-16:0, 2-16:1) acyltransferase, ER membrane | diglyceride (1-16:0, 2-16:1) + phosphatidylcholine (1-16:1, 2-18:1) ⇌ triglyceride (1-16:0, 2-16:1, 3-18:1) + 1-acylglycerophosphocholine (16:1) | endoplasmic reticulum membrane | 2.3.1.158 | LRO1 [YNR008W] | 22345606
r_2954: PC (1-18:0, 2-18:1) diacylglycerol (1-16:0, 2-16:1) acyltransferase, ER membrane | diglyceride (1-16:0, 2-16:1) + phosphatidylcholine (1-18:0, 2-18:1) ⇌ triglyceride (1-16:0, 2-16:1, 3-18:1) + 1-acylglycerophosphocholine (18:0) | endoplasmic reticulum membrane | 2.3.1.158 | LRO1 [YNR008W] | 22345606
r_2958: PC (1-18:0, 2-16:1) diacylglycerol (1-16:1, 2-16:1) acyltransferase, ER membrane | diglyceride (1-16:1, 2-16:1) + phosphatidylcholine (1-18:0, 2-16:1) ⇌ triglyceride (1-16:1, 2-16:1, 3-16:1) + 1-acylglycerophosphocholine (18:0) | endoplasmic reticulum membrane | 2.3.1.158 | LRO1 [YNR008W] | 22345606
r_2892: PE (1-16:0, 2-16:1) diacylglycerol (1-16:1, 2-16:1) acyltransferase, ER membrane | diglyceride (1-16:1, 2-16:1) + phosphatidylethanolamine (1-16:0, 2-16:1) ⇌ triglyceride (1-16:1, 2-16:1, 3-16:1) + 1-acylglycerophosphoethanolamine (16:0) | endoplasmic reticulum membrane | 2.3.1.158 | LRO1 [YNR008W] | 22345606
r_2893: PE (1-16:1, 2-16:1) diacylglycerol (1-16:1, 2-16:1) acyltransferase, ER membrane | diglyceride (1-16:1, 2-16:1) + phosphatidylethanolamine (1-16:1, 2-16:1) ⇌ triglyceride (1-16:1, 2-16:1, 3-16:1) + 1-acylglycerophosphoethanolamine (16:1) | endoplasmic reticulum membrane | 2.3.1.158 | LRO1 [YNR008W] | 22345606
r_2894: PE (1-18:0, 2-16:1) diacylglycerol (1-16:1, 2-16:1) acyltransferase, ER membrane | diglyceride (1-16:1, 2-16:1) + phosphatidylethanolamine (1-18:0, 2-16:1) ⇌ triglyceride (1-16:1, 2-16:1, 3-16:1) + 1-acylglycerophosphoethanolamine (18:0) | endoplasmic reticulum membrane | 2.3.1.158 | LRO1 [YNR008W] | 22345606
r_2895: PE (1-18:1, 2-16:1) diacylglycerol (1-16:1, 2-16:1) acyltransferase, ER membrane | diglyceride (1-16:1, 2-16:1) + phosphatidylethanolamine (1-18:1, 2-16:1) ⇌ triglyceride (1-16:1, 2-16:1, 3-16:1) + 1-acylglycerophosphoethanolamine (18:1) | endoplasmic reticulum membrane | 2.3.1.158 | LRO1 [YNR008W] | 22345606
r_2956: PC (1-16:0, 2-16:1) diacylglycerol (1-16:1, 2-16:1) acyltransferase, ER membrane | diglyceride (1-16:1, 2-16:1) + phosphatidylcholine (1-16:0, 2-16:1) ⇌ triglyceride (1-16:1, 2-16:1, 3-16:1) + 1-acylglycerophosphocholine (16:0) | endoplasmic reticulum membrane | 2.3.1.158 | LRO1 [YNR008W] | 22345606
r_2957: PC (1-16:1, 2-16:1) diacylglycerol (1-16:1, 2-16:1) acyltransferase, ER membrane | diglyceride (1-16:1, 2-16:1) + phosphatidylcholine (1-16:1, 2-16:1) ⇌ triglyceride (1-16:1, 2-16:1, 3-16:1) + 1-acylglycerophosphocholine (16:1) | endoplasmic reticulum membrane | 2.3.1.158 | LRO1 [YNR008W] | 22345606
r_2959: PC (1-18:1, 2-16:1) diacylglycerol (1-16:1, 2-16:1) acyltransferase, ER membrane | diglyceride (1-16:1, 2-16:1) + phosphatidylcholine (1-18:1, 2-16:1) ⇌ triglyceride (1-16:1, 2-16:1, 3-16:1) + 1-acylglycerophosphocholine (18:1) | endoplasmic reticulum membrane | 2.3.1.158 | LRO1 [YNR008W] | 22345606
r_2963: PC (1-18:1, 2-18:1) diacylglycerol (1-16:1, 2-16:1) acyltransferase, ER membrane | diglyceride (1-16:1, 2-16:1) + phosphatidylcholine (1-18:1, 2-18:1) ⇌ triglyceride (1-16:1, 2-16:1, 3-18:1) + 1-acylglycerophosphocholine (18:1) | endoplasmic reticulum membrane | 2.3.1.158 | LRO1 [YNR008W] | 22345606
r_2896: PE (1-16:0, 2-18:1) diacylglycerol (1-16:1, 2-16:1) acyltransferase, ER membrane | diglyceride (1-16:1, 2-16:1) + phosphatidylethanolamine (1-16:0, 2-18:1) ⇌ triglyceride (1-16:1, 2-16:1, 3-18:1) + 1-acylglycerophosphoethanolamine (16:0) | endoplasmic reticulum membrane | 2.3.1.158 | LRO1 [YNR008W] | 22345606
r_2897: PE (1-16:1, 2-18:1) diacylglycerol (1-16:1, 2-16:1) acyltransferase, ER membrane | diglyceride (1-16:1, 2-16:1) + phosphatidylethanolamine (1-16:1, 2-18:1) ⇌ triglyceride (1-16:1, 2-16:1, 3-18:1) + 1-acylglycerophosphoethanolamine (16:1) | endoplasmic reticulum membrane | 2.3.1.158 | LRO1 [YNR008W] | 22345606
r_2898: PE (1-18:0, 2-18:1) diacylglycerol (1-16:1, 2-16:1) acyltransferase, ER membrane | diglyceride (1-16:1, 2-16:1) + phosphatidylethanolamine (1-18:0, 2-18:1) ⇌ triglyceride (1-16:1, 2-16:1, 3-18:1) + 1-acylglycerophosphoethanolamine (18:0) | endoplasmic reticulum membrane | 2.3.1.158 | LRO1 [YNR008W] | 22345606
r_2899: PE (1-18:1, 2-18:1) diacylglycerol (1-16:1, 2-16:1) acyltransferase, ER membrane | diglyceride (1-16:1, 2-16:1) + phosphatidylethanolamine (1-18:1, 2-18:1) ⇌ triglyceride (1-16:1, 2-16:1, 3-18:1) + 1-acylglycerophosphoethanolamine (18:1) | endoplasmic reticulum membrane | 2.3.1.158 | LRO1 [YNR008W] | 22345606
r_2960: PC (1-16:0, 2-18:1) diacylglycerol (1-16:1, 2-16:1) acyltransferase, ER membrane | diglyceride (1-16:1, 2-16:1) + phosphatidylcholine (1-16:0, 2-18:1) ⇌ triglyceride (1-16:1, 2-16:1, 3-18:1) + 1-acylglycerophosphocholine (16:0) | endoplasmic reticulum membrane | 2.3.1.158 | LRO1 [YNR008W] | 22345606
r_2961: PC (1-16:1, 2-18:1) diacylglycerol (1-16:1, 2-16:1) acyltransferase, ER membrane | diglyceride (1-16:1, 2-16:1) + phosphatidylcholine (1-16:1, 2-18:1) ⇌ triglyceride (1-16:1, 2-16:1, 3-18:1) + 1-acylglycerophosphocholine (16:1) | endoplasmic reticulum membrane | 2.3.1.158 | LRO1 [YNR008W] | 22345606
r_2962: PC (1-18:0, 2-18:1) diacylglycerol (1-16:1, 2-16:1) acyltransferase, ER membrane | diglyceride (1-16:1, 2-16:1) + phosphatidylcholine (1-18:0, 2-18:1) ⇌ triglyceride (1-16:1, 2-16:1, 3-18:1) + 1-acylglycerophosphocholine (18:0) | endoplasmic reticulum membrane | 2.3.1.158 | LRO1 [YNR008W] | 22345606
r_2966: PC (1-18:0, 2-16:1) diacylglycerol (1-18:0, 2-16:1) acyltransferase, ER membrane | diglyceride (1-18:0, 2-16:1) + phosphatidylcholine (1-18:0, 2-16:1) ⇌ triglyceride (1-18:0, 2-16:1, 3-16:1) + 1-acylglycerophosphocholine (18:0) | endoplasmic reticulum membrane | 2.3.1.158 | LRO1 [YNR008W] | 22345606
r_2900: PE (1-16:0, 2-16:1) diacylglycerol (1-18:0, 2-16:1) acyltransferase, ER membrane | diglyceride (1-18:0, 2-16:1) + phosphatidylethanolamine (1-16:0, 2-16:1) ⇌ triglyceride (1-18:0, 2-16:1, 3-16:1) + 1-acylglycerophosphoethanolamine (16:0) | endoplasmic reticulum membrane | 2.3.1.158 | LRO1 [YNR008W] | 22345606
r_2901: PE (1-16:1, 2-16:1) diacylglycerol (1-18:0, 2-16:1) acyltransferase, ER membrane | diglyceride (1-18:0, 2-16:1) + phosphatidylethanolamine (1-16:1, 2-16:1) ⇌ triglyceride (1-18:0, 2-16:1, 3-16:1) + 1-acylglycerophosphoethanolamine (16:1) | endoplasmic reticulum membrane | 2.3.1.158 | LRO1 [YNR008W] | 22345606
r_2902: PE (1-18:0, 2-16:1) diacylglycerol (1-18:0, 2-16:1) acyltransferase, ER membrane | diglyceride (1-18:0, 2-16:1) + phosphatidylethanolamine (1-18:0, 2-16:1) ⇌ triglyceride (1-18:0, 2-16:1, 3-16:1) + 1-acylglycerophosphoethanolamine (18:0) | endoplasmic reticulum membrane | 2.3.1.158 | LRO1 [YNR008W] | 22345606
r_2903: PE (1-18:1, 2-16:1) diacylglycerol (1-18:0, 2-16:1) acyltransferase, ER membrane | diglyceride (1-18:0, 2-16:1) + phosphatidylethanolamine (1-18:1, 2-16:1) ⇌ triglyceride (1-18:0, 2-16:1, 3-16:1) + 1-acylglycerophosphoethanolamine (18:1) | endoplasmic reticulum membrane | 2.3.1.158 | LRO1 [YNR008W] | 22345606
r_2964: PC (1-16:0, 2-16:1) diacylglycerol (1-18:0, 2-16:1) acyltransferase, ER membrane | diglyceride (1-18:0, 2-16:1) + phosphatidylcholine (1-16:0, 2-16:1) ⇌ triglyceride (1-18:0, 2-16:1, 3-16:1) + 1-acylglycerophosphocholine (16:0) | endoplasmic reticulum membrane | 2.3.1.158 | LRO1 [YNR008W] | 22345606
r_2965: PC (1-16:1, 2-16:1) diacylglycerol (1-18:0, 2-16:1) acyltransferase, ER membrane | diglyceride (1-18:0, 2-16:1) + phosphatidylcholine (1-16:1, 2-16:1) ⇌ triglyceride (1-18:0, 2-16:1, 3-16:1) + 1-acylglycerophosphocholine (16:1) | endoplasmic reticulum membrane | 2.3.1.158 | LRO1 [YNR008W] | 22345606
r_2967: PC (1-18:1, 2-16:1) diacylglycerol (1-18:0, 2-16:1) acyltransferase, ER membrane | diglyceride (1-18:0, 2-16:1) + phosphatidylcholine (1-18:1, 2-16:1) ⇌ triglyceride (1-18:0, 2-16:1, 3-16:1) + 1-acylglycerophosphocholine (18:1) | endoplasmic reticulum membrane | 2.3.1.158 | LRO1 [YNR008W] | 22345606
r_2971: PC (1-18:1, 2-18:1) diacylglycerol (1-18:0, 2-16:1) acyltransferase, ER membrane | diglyceride (1-18:0, 2-16:1) + phosphatidylcholine (1-18:1, 2-18:1) ⇌ triglyceride (1-18:0, 2-16:1, 3-18:1) + 1-acylglycerophosphocholine (18:1) | endoplasmic reticulum membrane | 2.3.1.158 | LRO1 [YNR008W] | 22345606
r_2904: PE (1-16:0, 2-18:1) diacylglycerol (1-18:0, 2-16:1) acyltransferase, ER membrane | diglyceride (1-18:0, 2-16:1) + phosphatidylethanolamine (1-16:0, 2-18:1) ⇌ triglyceride (1-18:0, 2-16:1, 3-18:1) + 1-acylglycerophosphoethanolamine (16:0) | endoplasmic reticulum membrane | 2.3.1.158 | LRO1 [YNR008W] | 22345606
r_2905: PE (1-16:1, 2-18:1) diacylglycerol (1-18:0, 2-16:1) acyltransferase, ER membrane | diglyceride (1-18:0, 2-16:1) + phosphatidylethanolamine (1-16:1, 2-18:1) ⇌ triglyceride (1-18:0, 2-16:1, 3-18:1) + 1-acylglycerophosphoethanolamine (16:1) | endoplasmic reticulum membrane | 2.3.1.158 | LRO1 [YNR008W] | 22345606
r_2906: PE (1-18:0, 2-18:1) diacylglycerol (1-18:0, 2-16:1) acyltransferase, ER membrane | diglyceride (1-18:0, 2-16:1) + phosphatidylethanolamine (1-18:0, 2-18:1) ⇌ triglyceride (1-18:0, 2-16:1, 3-18:1) + 1-acylglycerophosphoethanolamine (18:0) | endoplasmic reticulum membrane | 2.3.1.158 | LRO1 [YNR008W] | 22345606
r_2907: PE (1-18:1, 2-18:1) diacylglycerol (1-18:0, 2-16:1) acyltransferase, ER membrane | diglyceride (1-18:0, 2-16:1) + phosphatidylethanolamine (1-18:1, 2-18:1) ⇌ triglyceride (1-18:0, 2-16:1, 3-18:1) + 1-acylglycerophosphoethanolamine (18:1) | endoplasmic reticulum membrane | 2.3.1.158 | LRO1 [YNR008W] | 22345606
r_2968: PC (1-16:0, 2-18:1) diacylglycerol (1-18:0, 2-16:1) acyltransferase, ER membrane | diglyceride (1-18:0, 2-16:1) + phosphatidylcholine (1-16:0, 2-18:1) ⇌ triglyceride (1-18:0, 2-16:1, 3-18:1) + 1-acylglycerophosphocholine (16:0) | endoplasmic reticulum membrane | 2.3.1.158 | LRO1 [YNR008W] | 22345606
r_2969: PC (1-16:1, 2-18:1) diacylglycerol (1-18:0, 2-16:1) acyltransferase, ER membrane | diglyceride (1-18:0, 2-16:1) + phosphatidylcholine (1-16:1, 2-18:1) ⇌ triglyceride (1-18:0, 2-16:1, 3-18:1) + 1-acylglycerophosphocholine (16:1) | endoplasmic reticulum membrane | 2.3.1.158 | LRO1 [YNR008W] | 22345606
r_2970: PC (1-18:0, 2-18:1) diacylglycerol (1-18:0, 2-16:1) acyltransferase, ER membrane | diglyceride (1-18:0, 2-16:1) + phosphatidylcholine (1-18:0, 2-18:1) ⇌ triglyceride (1-18:0, 2-16:1, 3-18:1) + 1-acylglycerophosphocholine (18:0) | endoplasmic reticulum membrane | 2.3.1.158 | LRO1 [YNR008W] | 22345606
r_2974: PC (1-18:0, 2-16:1) diacylglycerol (1-18:1, 2-16:1) acyltransferase, ER membrane | diglyceride (1-18:1, 2-16:1) + phosphatidylcholine (1-18:0, 2-16:1) ⇌ triglyceride (1-18:1, 2-16:1, 3-16:1) + 1-acylglycerophosphocholine (18:0) | endoplasmic reticulum membrane | 2.3.1.158 | LRO1 [YNR008W] | 22345606
r_2908: PE (1-16:0, 2-16:1) diacylglycerol (1-18:1, 2-16:1) acyltransferase, ER membrane | diglyceride (1-18:1, 2-16:1) + phosphatidylethanolamine (1-16:0, 2-16:1) ⇌ triglyceride (1-18:1, 2-16:1, 3-16:1) + 1-acylglycerophosphoethanolamine (16:0) | endoplasmic reticulum membrane | 2.3.1.158 | LRO1 [YNR008W] | 22345606
r_2909: PE (1-16:1, 2-16:1) diacylglycerol (1-18:1, 2-16:1) acyltransferase, ER membrane | diglyceride (1-18:1, 2-16:1) + phosphatidylethanolamine (1-16:1, 2-16:1) ⇌ triglyceride (1-18:1, 2-16:1, 3-16:1) + 1-acylglycerophosphoethanolamine (16:1) | endoplasmic reticulum membrane | 2.3.1.158 | LRO1 [YNR008W] | 22345606
r_2910: PE (1-18:0, 2-16:1) diacylglycerol (1-18:1, 2-16:1) acyltransferase, ER membrane | diglyceride (1-18:1, 2-16:1) + phosphatidylethanolamine (1-18:0, 2-16:1) ⇌ triglyceride (1-18:1, 2-16:1, 3-16:1) + 1-acylglycerophosphoethanolamine (18:0) | endoplasmic reticulum membrane | 2.3.1.158 | LRO1 [YNR008W] | 22345606
r_2911: PE (1-18:1, 2-16:1) diacylglycerol (1-18:1, 2-16:1) acyltransferase, ER membrane | diglyceride (1-18:1, 2-16:1) + phosphatidylethanolamine (1-18:1, 2-16:1) ⇌ triglyceride (1-18:1, 2-16:1, 3-16:1) + 1-acylglycerophosphoethanolamine (18:1) | endoplasmic reticulum membrane | 2.3.1.158 | LRO1 [YNR008W] | 22345606
r_2972: PC (1-16:0, 2-16:1) diacylglycerol (1-18:1, 2-16:1) acyltransferase, ER membrane | diglyceride (1-18:1, 2-16:1) + phosphatidylcholine (1-16:0, 2-16:1) ⇌ triglyceride (1-18:1, 2-16:1, 3-16:1) + 1-acylglycerophosphocholine (16:0) | endoplasmic reticulum membrane | 2.3.1.158 | LRO1 [YNR008W] | 22345606
r_2973: PC (1-16:1, 2-16:1) diacylglycerol (1-18:1, 2-16:1) acyltransferase, ER membrane | diglyceride (1-18:1, 2-16:1) + phosphatidylcholine (1-16:1, 2-16:1) ⇌ triglyceride (1-18:1, 2-16:1, 3-16:1) + 1-acylglycerophosphocholine (16:1) | endoplasmic reticulum membrane | 2.3.1.158 | LRO1 [YNR008W] | 22345606
r_2975: PC (1-18:1, 2-16:1) diacylglycerol (1-18:1, 2-16:1) acyltransferase, ER membrane | diglyceride (1-18:1, 2-16:1) + phosphatidylcholine (1-18:1, 2-16:1) ⇌ triglyceride (1-18:1, 2-16:1, 3-16:1) + 1-acylglycerophosphocholine (18:1) | endoplasmic reticulum membrane | 2.3.1.158 | LRO1 [YNR008W] | 22345606
r_2979: PC (1-18:1, 2-18:1) diacylglycerol (1-18:1, 2-16:1) acyltransferase, ER membrane | diglyceride (1-18:1, 2-16:1) + phosphatidylcholine (1-18:1, 2-18:1) ⇌ triglyceride (1-18:1, 2-16:1, 3-18:1) + 1-acylglycerophosphocholine (18:1) | endoplasmic reticulum membrane | 2.3.1.158 | LRO1 [YNR008W] | 22345606
r_2912: PE (1-16:0, 2-18:1) diacylglycerol (1-18:1, 2-16:1) acyltransferase, ER membrane | diglyceride (1-18:1, 2-16:1) + phosphatidylethanolamine (1-16:0, 2-18:1) ⇌ triglyceride (1-18:1, 2-16:1, 3-18:1) + 1-acylglycerophosphoethanolamine (16:0) | endoplasmic reticulum membrane | 2.3.1.158 | LRO1 [YNR008W] | 22345606
r_2913: PE (1-16:1, 2-18:1) diacylglycerol (1-18:1, 2-16:1) acyltransferase, ER membrane | diglyceride (1-18:1, 2-16:1) + phosphatidylethanolamine (1-16:1, 2-18:1) ⇌ triglyceride (1-18:1, 2-16:1, 3-18:1) + 1-acylglycerophosphoethanolamine (16:1) | endoplasmic reticulum membrane | 2.3.1.158 | LRO1 [YNR008W] | 22345606
r_2914: PE (1-18:0, 2-18:1) diacylglycerol (1-18:1, 2-16:1) acyltransferase, ER membrane | diglyceride (1-18:1, 2-16:1) + phosphatidylethanolamine (1-18:0, 2-18:1) ⇌ triglyceride (1-18:1, 2-16:1, 3-18:1) + 1-acylglycerophosphoethanolamine (18:0) | endoplasmic reticulum membrane | 2.3.1.158 | LRO1 [YNR008W] | 22345606
r_2915: PE (1-18:1, 2-18:1) diacylglycerol (1-18:1, 2-16:1) acyltransferase, ER membrane | diglyceride (1-18:1, 2-16:1) + phosphatidylethanolamine (1-18:1, 2-18:1) ⇌ triglyceride (1-18:1, 2-16:1, 3-18:1) + 1-acylglycerophosphoethanolamine (18:1) | endoplasmic reticulum membrane | 2.3.1.158 | LRO1 [YNR008W] | 22345606
r_2976: PC (1-16:0, 2-18:1) diacylglycerol (1-18:1, 2-16:1) acyltransferase, ER membrane | diglyceride (1-18:1, 2-16:1) + phosphatidylcholine (1-16:0, 2-18:1) ⇌ triglyceride (1-18:1, 2-16:1, 3-18:1) + 1-acylglycerophosphocholine (16:0) | endoplasmic reticulum membrane | 2.3.1.158 | LRO1 [YNR008W] | 22345606
r_2977: PC (1-16:1, 2-18:1) diacylglycerol (1-18:1, 2-16:1) acyltransferase, ER membrane | diglyceride (1-18:1, 2-16:1) + phosphatidylcholine (1-16:1, 2-18:1) ⇌ triglyceride (1-18:1, 2-16:1, 3-18:1) + 1-acylglycerophosphocholine (16:1) | endoplasmic reticulum membrane | 2.3.1.158 | LRO1 [YNR008W] | 22345606
r_2978: PC (1-18:0, 2-18:1) diacylglycerol (1-18:1, 2-16:1) acyltransferase, ER membrane | diglyceride (1-18:1, 2-16:1) + phosphatidylcholine (1-18:0, 2-18:1) ⇌ triglyceride (1-18:1, 2-16:1, 3-18:1) + 1-acylglycerophosphocholine (18:0) | endoplasmic reticulum membrane | 2.3.1.158 | LRO1 [YNR008W] | 22345606
r_2982: PC (1-18:0, 2-16:1) diacylglycerol (1-16:0, 2-18:1) acyltransferase, ER membrane | diglyceride (1-16:0, 2-18:1) + phosphatidylcholine (1-18:0, 2-16:1) ⇌ triglyceride (1-16:0, 2-18:1, 3-16:1) + 1-acylglycerophosphocholine (18:0) | endoplasmic reticulum membrane | 2.3.1.158 | LRO1 [YNR008W] | 22345606
r_2916: PE (1-16:0, 2-16:1) diacylglycerol (1-16:0, 2-18:1) acyltransferase, ER membrane | diglyceride (1-16:0, 2-18:1) + phosphatidylethanolamine (1-16:0, 2-16:1) ⇌ triglyceride (1-16:0, 2-18:1, 3-16:1) + 1-acylglycerophosphoethanolamine (16:0) | endoplasmic reticulum membrane | 2.3.1.158 | LRO1 [YNR008W] | 22345606
r_2917: PE (1-16:1, 2-16:1) diacylglycerol (1-16:0, 2-18:1) acyltransferase, ER membrane | diglyceride (1-16:0, 2-18:1) + phosphatidylethanolamine (1-16:1, 2-16:1) ⇌ triglyceride (1-16:0, 2-18:1, 3-16:1) + 1-acylglycerophosphoethanolamine (16:1) | endoplasmic reticulum membrane | 2.3.1.158 | LRO1 [YNR008W] | 22345606
r_2918: PE (1-18:0, 2-16:1) diacylglycerol (1-16:0, 2-18:1) acyltransferase, ER membrane | diglyceride (1-16:0, 2-18:1) + phosphatidylethanolamine (1-18:0, 2-16:1) ⇌ triglyceride (1-16:0, 2-18:1, 3-16:1) + 1-acylglycerophosphoethanolamine (18:0) | endoplasmic reticulum membrane | 2.3.1.158 | LRO1 [YNR008W] | 22345606
r_2919: PE (1-18:1, 2-16:1) diacylglycerol (1-16:0, 2-18:1) acyltransferase, ER membrane | diglyceride (1-16:0, 2-18:1) + phosphatidylethanolamine (1-18:1, 2-16:1) ⇌ triglyceride (1-16:0, 2-18:1, 3-16:1) + 1-acylglycerophosphoethanolamine (18:1) | endoplasmic reticulum membrane | 2.3.1.158 | LRO1 [YNR008W] | 22345606
r_2980: PC (1-16:0, 2-16:1) diacylglycerol (1-16:0, 2-18:1) acyltransferase, ER membrane | diglyceride (1-16:0, 2-18:1) + phosphatidylcholine (1-16:0, 2-16:1) ⇌ triglyceride (1-16:0, 2-18:1, 3-16:1) + 1-acylglycerophosphocholine (16:0) | endoplasmic reticulum membrane | 2.3.1.158 | LRO1 [YNR008W] | 22345606
r_2981: PC (1-16:1, 2-16:1) diacylglycerol (1-16:0, 2-18:1) acyltransferase, ER membrane | diglyceride (1-16:0, 2-18:1) + phosphatidylcholine (1-16:1, 2-16:1) ⇌ triglyceride (1-16:0, 2-18:1, 3-16:1) + 1-acylglycerophosphocholine (16:1) | endoplasmic reticulum membrane | 2.3.1.158 | LRO1 [YNR008W] | 22345606
r_2983: PC (1-18:1, 2-16:1) diacylglycerol (1-16:0, 2-18:1) acyltransferase, ER membrane | diglyceride (1-16:0, 2-18:1) + phosphatidylcholine (1-18:1, 2-16:1) ⇌ triglyceride (1-16:0, 2-18:1, 3-16:1) + 1-acylglycerophosphocholine (18:1) | endoplasmic reticulum membrane | 2.3.1.158 | LRO1 [YNR008W] | 22345606
r_2987: PC (1-18:1, 2-18:1) diacylglycerol (1-16:0, 2-18:1) acyltransferase, ER membrane | diglyceride (1-16:0, 2-18:1) + phosphatidylcholine (1-18:1, 2-18:1) ⇌ triglyceride (1-16:0, 2-18:1, 3-18:1) + 1-acylglycerophosphocholine (18:1) | endoplasmic reticulum membrane | 2.3.1.158 | LRO1 [YNR008W] | 22345606
r_2920: PE (1-16:0, 2-18:1) diacylglycerol (1-16:0, 2-18:1) acyltransferase, ER membrane | diglyceride (1-16:0, 2-18:1) + phosphatidylethanolamine (1-16:0, 2-18:1) ⇌ triglyceride (1-16:0, 2-18:1, 3-18:1) + 1-acylglycerophosphoethanolamine (16:0) | endoplasmic reticulum membrane | 2.3.1.158 | LRO1 [YNR008W] | 22345606
r_2921: PE (1-16:1, 2-18:1) diacylglycerol (1-16:0, 2-18:1) acyltransferase, ER membrane | diglyceride (1-16:0, 2-18:1) + phosphatidylethanolamine (1-16:1, 2-18:1) ⇌ triglyceride (1-16:0, 2-18:1, 3-18:1) + 1-acylglycerophosphoethanolamine (16:1) | endoplasmic reticulum membrane | 2.3.1.158 | LRO1 [YNR008W] | 22345606
r_2922: PE (1-18:0, 2-18:1) diacylglycerol (1-16:0, 2-18:1) acyltransferase, ER membrane | diglyceride (1-16:0, 2-18:1) + phosphatidylethanolamine (1-18:0, 2-18:1) ⇌ triglyceride (1-16:0, 2-18:1, 3-18:1) + 1-acylglycerophosphoethanolamine (18:0) | endoplasmic reticulum membrane | 2.3.1.158 | LRO1 [YNR008W] | 22345606
r_2923: PE (1-18:1, 2-18:1) diacylglycerol (1-16:0, 2-18:1) acyltransferase, ER membrane | diglyceride (1-16:0, 2-18:1) + phosphatidylethanolamine (1-18:1, 2-18:1) ⇌ triglyceride (1-16:0, 2-18:1, 3-18:1) + 1-acylglycerophosphoethanolamine (18:1) | endoplasmic reticulum membrane | 2.3.1.158 | LRO1 [YNR008W] | 22345606
r_2984: PC (1-16:0, 2-18:1) diacylglycerol (1-16:0, 2-18:1) acyltransferase, ER membrane | diglyceride (1-16:0, 2-18:1) + phosphatidylcholine (1-16:0, 2-18:1) ⇌ triglyceride (1-16:0, 2-18:1, 3-18:1) + 1-acylglycerophosphocholine (16:0) | endoplasmic reticulum membrane | 2.3.1.158 | LRO1 [YNR008W] | 22345606
r_2985: PC (1-16:1, 2-18:1) diacylglycerol (1-16:0, 2-18:1) acyltransferase, ER membrane | diglyceride (1-16:0, 2-18:1) + phosphatidylcholine (1-16:1, 2-18:1) ⇌ triglyceride (1-16:0, 2-18:1, 3-18:1) + 1-acylglycerophosphocholine (16:1) | endoplasmic reticulum membrane | 2.3.1.158 | LRO1 [YNR008W] | 22345606
r_2986: PC (1-18:0, 2-18:1) diacylglycerol (1-16:0, 2-18:1) acyltransferase, ER membrane | diglyceride (1-16:0, 2-18:1) + phosphatidylcholine (1-18:0, 2-18:1) ⇌ triglyceride (1-16:0, 2-18:1, 3-18:1) + 1-acylglycerophosphocholine (18:0) | endoplasmic reticulum membrane | 2.3.1.158 | LRO1 [YNR008W] | 22345606
r_2990: PC (1-18:0, 2-16:1) diacylglycerol (1-16:1, 2-18:1) acyltransferase, ER membrane | diglyceride (1-16:1, 2-18:1) + phosphatidylcholine (1-18:0, 2-16:1) ⇌ triglyceride (1-16:1, 2-18:1, 3-16:1) + 1-acylglycerophosphocholine (18:0) | endoplasmic reticulum membrane | 2.3.1.158 | LRO1 [YNR008W] | 22345606